model_PKT (anicetdji/metabolic-modelling): Citric Acid Cycle
Organism: Escherichia coli str. K-12 substr. MG1655
14 reactions and 22 genes.
The model file names no subsystems; reactions are grouped by the subsystem or pathway that their identifiers have in BiGG, VMH, KEGG or MetaCyc, so a group may be only a fragment of its pathway.

- 2-Demethylmenaquinol 8 + Fumarate → 2-Demethylmenaquinone 8 + Succinate in the cytoplasm. fumarate reductase (EC 1.3.99.1), encoded by frdD and frdC and frdB and frdA.
- ATP + CoA + Succinate → ADP + Phosphate + Succinyl-CoA in the cytoplasm. succinyl-CoA synthetase (ADP-forming) (EC 6.2.1.5), encoded by sucC and sucD. Closed in the default model.
- Fumarate + H2O ⇌ L-Malate in the cytoplasm. fumarase (EC 4.2.1.2), encoded by fumA or fumB or fumC.
- L-Malate + NAD+ ⇌ H+ + NADH + Oxaloacetate in the cytoplasm. malate dehydrogenase (EC 1.1.1.299, 1.1.1.37), encoded by mdh.
- Acetyl-CoA + H2O + Oxaloacetate → Citrate + CoA + H+ in the cytoplasm. citrate synthase (EC 2.3.3.1, 2.3.3.16, 2.3.3.3), encoded by gltA.
- Citrate ⇌ cis-Aconitate + H2O in the cytoplasm. aconitase (half-reaction A, Citrate hydro-lyase) (EC 4.2.1.3), encoded by acnB or acnA.
- cis-Aconitate + H2O ⇌ Isocitrate in the cytoplasm. aconitase (half-reaction B, Isocitrate hydro-lyase) (EC 4.2.1.3), encoded by acnB or acnA.
- Isocitrate + NADP+ ⇌ 2-Oxoglutarate + CO2 + NADPH in the cytoplasm. isocitrate dehydrogenase (NADP) (EC 1.1.1.42), encoded by icd.
- 2-Oxoglutarate + CoA + NAD+ → CO2 + NADH + Succinyl-CoA in the cytoplasm. 2-Oxogluterate dehydrogenase (EC 1.2.1.52, 1.2.4.2, 1.8.1.4), encoded by lpd and sucA and sucB. Closed in the default model.
- Citrate → Acetate + Oxaloacetate in the cytoplasm. Citrate lyase (EC 4.1.3.6), encoded by (citF and citE and citD) and citX.
- L-Malate + O2 ⇌ Hydrogen peroxide + Oxaloacetate in the cytoplasm. malate oxidase (EC 1.1.5.4), no gene assigned.
- L-Malate + Ubiquinone-8 → Oxaloacetate + Ubiquinol-8 in the cytoplasm. Malate dehydrogenase (ubiquinone 8 as acceptor), encoded by mqo.
- L-Malate + Menaquinone 8 → Menaquinol 8 + Oxaloacetate in the cytoplasm. Malate dehydrogenase (menaquinone 8 as acceptor), encoded by mqo.
- Fumarate + Menaquinol 8 → Menaquinone 8 + Succinate in the cytoplasm. fumarate reductase, encoded by frdD and frdC and frdB and frdA.